Cardiolipin Biosynthesis CL(8:0/i-12:0/a-15:0/a-17:0) (SMP0429253)

Organism: Mus musculus
Category: Metabolite Pathway / Metabolic

Description
Cardiolipin (CL) is an important component of the inner mitochondrial membrane where it constitutes about 20% of the total lipid composition. It is essential for the optimal function of numerous enzymes that are involved in mitochondrial energy metabolism (Wikipedia). Cardiolipin biosynthesis occurs mainly in the mitochondria, but there also exists an alternative synthesis route for CDP-diacylglycerol that takes place in the endoplasmic reticulum. This second route may supplement this pathway. All membrane-localized enzymes are coloured dark green in the image. First, dihydroxyacetone phosphate (or glycerone phosphate) from glycolysis is used by the cytosolic enzyme glycerol-3-phosphate dehydrogenase [NAD(+)] to synthesize sn-glycerol 3-phosphate. Second, the mitochondrial outer membrane enzyme glycerol-3-phosphate acyltransferase esterifies an acyl-group to the sn-1 position of sn-glycerol 3-phosphate to form 1-acyl-sn-glycerol 3-phosphate (lysophosphatidic acid or LPA). Third, the enzyme 1-acyl-sn-glycerol-3-phosphate acyltransferase converts LPA into phosphatidic acid (PA or 1,2-diacyl-sn-glycerol 3-phosphate) by esterifying an acyl-group to the sn-2 position of the glycerol backbone. PA is then transferred to the inner mitochondrial membrane to continue cardiolipin synthesis. Fourth, magnesium-dependent phosphatidate cytidylyltransferase catalyzes the conversion of PA into CDP-diacylglycerol. Fifth, CDP-diacylglycerol--glycerol-3-phosphate 3-phosphatidyltransferase synthesizes phosphatidylglycerophosphate (PGP). Sixth, phosphatidylglycerophosphatase and protein-tyrosine phosphatase dephosphorylates PGP to form phosphatidylglycerol (PG). Last, cardiolipin synthase catalyzes the synthesis of cardiolipin by transferring a phosphatidyl group from a second CDP-diacylglycerol to PG. It requires a divalent metal cation cofactor.

References
PMID 3027100, PMID 3755721, PMID 3015943, PMID 1721057, PMID 16682971, PMID 16141072